One subsystem of AGORA2 Streptococcus infantis SK1076, a genome-scale metabolic model of Streptococcus infantis SK1076, version 2.01: 5 reactions and 2 genes.

1. GD1b synthase
   CMP-N-acetyl-beta-neuraminate(2-) + ganglioside GM1 ⇌ CMP + GD1b + proton  (cytosol)
   Genes: HMPREF9967_RS10080

2. GD2 synthase
   N-Acetyl-D-galactosaminyl-1,4-beta-N-acetylneuraminyl-2,3-alpha-D- galactosyl-1,4-beta-D-glucosylceramide + CMP-N-acetyl-beta-neuraminate(2-) ⇌ CMP + GD2 + proton  (cytosol)
   Genes: HMPREF9967_RS10080

3. GQ1 synthase
   CMP-N-acetyl-beta-neuraminate(2-) + GT1a ⇌ CMP + GQ1 + proton  (cytosol)
   Genes: HMPREF9967_RS10080

4. GT1b synthase
   CMP-N-acetyl-beta-neuraminate(2-) + N-acetylneuraminosyl-D-galactosyl-N-acetyl-D-galactosaminyl-(N-acetylneuraminosyl)-D-galactosyl-D-glucosylceramide dianion ⇌ CMP + GT1b + proton  (cytosol)
   Genes: HMPREF9967_RS10080

5. Sialidase, Cytosol (Neu2)
   GT1b + Water → N-acetylneuraminate + GD1b  (cytosol)
   Genes: HMPREF9967_RS10985

Genes: HMPREF9967_RS10080, HMPREF9967_RS10985

Subsystem: O-glycan degradation